Pathway: Metabolic pathways - Chlamydia pneumoniae J138 (part 3 of 3)
KEGG pathway cpj01100
Organism: Chlamydia pneumoniae J138 (Prokaryotes > Bacteria > Chlamydiota > Chlamydia)
The steps and any description are KEGG's general ones. This genome's genes are matched to them by orthology.

Further reactions:
- Sulfite <=> Hydrogen sulfide. Hydrogen sulfide + 3 NADP+ + 3 H2O <=> Sulfite + 3 NADPH + 3 H+ (R00858, EC 1.8.1.2). Catalysed by sulfite reductase (NADPH) flavoprotein alpha-component: cysJ.
- Dihydrolipoylprotein <=> Lipoylprotein. Dihydrolipoylprotein + NAD+ <=> Lipoylprotein + NADH + H+ (R03815, EC 1.8.1.4). Catalysed by dihydrolipoyl dehydrogenase: lpdA.
- Phenylpyruvate <=> L-Phenylalanine. L-Phenylalanine + 2-Oxoglutarate <=> Phenylpyruvate + L-Glutamate (R00694, EC 2.6.1.1). Catalysed by aspartate aminotransferase: tyrB.
- Starch <=> D-Glucose 1-phosphate. Starch + Orthophosphate <=> Amylose + D-Glucose 1-phosphate (R02111, EC 2.4.1.1). Catalysed by glycogen phosphorylase: glgP; 4-alpha-glucanotransferase: malQ.
- 2-Oxoadipate <=> Glutaryl-CoA. 2-Oxoadipate + CoA + NAD+ <=> Glutaryl-CoA + CO2 + NADH + H+ (R01933, EC 1.2.1.-). Catalysed by dihydrolipoyl dehydrogenase: lpdA; 2-oxoglutarate dehydrogenase E2 component (dihydrolipoamide succinyltransferase): sucB_1, sucB_2.
- Malonyl-[acyl-carrier protein] + Hexadecanoyl-[acp] <=> 3-Oxostearoyl-[acp]. Hexadecanoyl-[acp] + Malonyl-[acyl-carrier protein] <=> 3-Oxostearoyl-[acp] + Acyl-carrier protein + CO2 (R07762, EC 2.3.1.179). Catalysed by 3-oxoacyl-[acyl-carrier-protein] synthase II: fabF.
- 3-Oxostearoyl-[acp] <=> (3R)-3-Hydroxyoctadecanoyl-[acyl-carrier protein]. 3-Oxostearoyl-[acp] + NADPH + H+ <=> (3R)-3-Hydroxyoctadecanoyl-[acyl-carrier protein] + NADP+ (R07763, EC 1.1.1.100). Catalysed by 3-oxoacyl-[acyl-carrier protein] reductase: fabG.
- (3R)-3-Hydroxyoctadecanoyl-[acyl-carrier protein] <=> (2E)-Octadecenoyl-[acp]. (3R)-3-Hydroxyoctadecanoyl-[acyl-carrier protein] <=> (2E)-Octadecenoyl-[acp] + H2O (R07764, EC 2.3.1.-, 4.2.1.-). Catalysed by 3-hydroxyacyl-[acyl-carrier-protein] dehydratase: fabZ.
- (2E)-Octadecenoyl-[acp] <=> Octadecanoyl-[acyl-carrier protein]. (2E)-Octadecenoyl-[acp] + NADH + H+ <=> Octadecanoyl-[acyl-carrier protein] + NAD+ (R07765, EC 1.3.1.9). Catalysed by enoyl-[acyl-carrier protein] reductase I: fabI.
- Octanoic acid <=> [Lipoyl-carrier protein E2]-N6-octanoyl-L-lysine. ATP + Octanoic acid + Lipoyl-carrier protein E2 <=> [Lipoyl-carrier protein E2]-N6-octanoyl-L-lysine + AMP + Diphosphate (R12429, EC 6.3.1.20). Catalysed by lipoate---protein ligase: lplA_1, lplA_2.
- CoA <=> Acyl-carrier protein. CoA + Apo-[acyl-carrier protein] <=> Adenosine 3',5'-bisphosphate + Acyl-carrier protein (R01625, EC 2.7.8.7). Catalysed by holo-[acyl-carrier protein] synthase: acpS.
- (4R)-4-Hydroxy-2-oxoglutarate <=> L-erythro-4-Hydroxyglutamate. L-erythro-4-Hydroxyglutamate + 2-Oxoglutarate <=> (4R)-4-Hydroxy-2-oxoglutarate + L-Glutamate (R05052, EC 2.6.1.1). Catalysed by aspartate aminotransferase: tyrB.
- alpha-D-Ribose 1,2-cyclic phosphate 5-phosphate <=> D-Ribose 1,5-bisphosphate. alpha-D-Ribose 1,2-cyclic phosphate 5-phosphate + H2O <=> D-Ribose 1,5-bisphosphate (R10205, EC 3.1.4.55). Catalysed by phosphoribosyl 1,2-cyclic phosphate phosphodiesterase: phnP.
- Pyruvate <=> Acetyl-CoA. Pyruvate + CoA + NAD+ <=> Acetyl-CoA + CO2 + NADH + H+ (R00209, EC 1.2.1.104). Catalysed by pyruvate dehydrogenase E1 component subunit alpha: pdhA; pyruvate dehydrogenase E1 component subunit beta: pdhB; dihydrolipoyl dehydrogenase: lpdA; pyruvate dehydrogenase E2 component (dihydrolipoyllysine-residue acetyltransferase): pdhC.
- L-Cysteate <=> 3-Sulfopyruvate. L-Cysteate + 2-Oxoglutarate <=> 3-Sulfopyruvate + L-Glutamate (R02433, EC 2.6.1.1). Catalysed by aspartate aminotransferase: tyrB.
- D-Alanine <=> D-Alanyl-D-alanine. ATP + 2 D-Alanine <=> ADP + Orthophosphate + D-Alanyl-D-alanine (R01150, EC 6.3.2.4). Catalysed by D-alanine-D-alanine ligase: murC_ddlA.
- 3-Sulfinylpyruvate <=> 3-Sulfino-L-alanine. 3-Sulfino-L-alanine + 2-Oxoglutarate <=> 3-Sulfinylpyruvate + L-Glutamate (R02619, EC 2.6.1.1). Catalysed by aspartate aminotransferase: tyrB.
- L-Cysteine + [Enzyme]-cysteine <=> [Enzyme]-S-sulfanylcysteine. [Enzyme]-cysteine + L-Cysteine <=> [Enzyme]-S-sulfanylcysteine + L-Alanine (R07460, EC 2.8.1.7). Catalysed by cysteine desulfurase: yfhO_2, yhfO.
- Mercaptopyruvate <=> L-Cysteine. L-Cysteine + 2-Oxoglutarate <=> Mercaptopyruvate + Glutamate (R00896, EC 2.6.1.1). Catalysed by aspartate aminotransferase: tyrB.
- Phosphoenolpyruvate <=> Pyruvate. Nucleoside triphosphate + Pyruvate <=> NDP + Phosphoenolpyruvate (R02320, EC 2.7.1.40). Catalysed by pyruvate kinase: pyk.
- 2-Oxoglutarate <=> Succinyl-CoA. 2-Oxoglutarate + CoA + NAD+ <=> Succinyl-CoA + CO2 + NADH + H+ (R08549, EC 1.2.1.105). Catalysed by 2-oxoglutarate dehydrogenase E1 component: sucA; dihydrolipoyl dehydrogenase: lpdA; 2-oxoglutarate dehydrogenase E2 component (dihydrolipoamide succinyltransferase): sucB_1, sucB_2.
- Itaconate <=> Itaconyl-CoA. ATP + Itaconate + CoA <=> ADP + Orthophosphate + Itaconyl-CoA (R02404, EC 6.2.1.5). Catalysed by succinyl-CoA synthetase alpha subunit: sucD; succinyl-CoA synthetase beta subunit: sucC.
- D-Fructose 6-phosphate <=> D-Fructose 1,6-bisphosphate. Diphosphate + D-Fructose 6-phosphate <=> Orthophosphate + D-Fructose 1,6-bisphosphate (R00764, EC 2.7.1.90). Catalysed by diphosphate-dependent phosphofructokinase: pfkA_1.
- GDP <=> GTP. GTP + Pyruvate <=> GDP + Phosphoenolpyruvate (R00430, EC 2.7.1.40). Catalysed by pyruvate kinase: pyk.
- Xanthosine 5'-phosphate <=> Xanthosine. Xanthosine 5'-phosphate + H2O <=> Xanthosine + Orthophosphate (R02719, EC 3.1.3.5). Catalysed by 5'/3'-nucleotidase: surE.
- dGTP <=> dGMP. dGTP + H2O <=> dGMP + Diphosphate (R01855, EC 3.6.1.-). Catalysed by XTP/dITP diphosphohydrolase: yggV.
- Deoxyguanosine <=> dGMP. dGMP + H2O <=> Deoxyguanosine + Orthophosphate (R01968, EC 3.1.3.5). Catalysed by 5'/3'-nucleotidase: surE.
- Dihydrofolate <=> Folate. Dihydrofolate + NAD+ <=> Folate + NADH + H+ (R02235, EC 1.5.1.3). Catalysed by dihydrofolate reductase: folA.
- Folate <=> Tetrahydrofolate. Tetrahydrofolate + 2 NAD+ <=> Folate + 2 NADH + 2 H+ (R00937, EC 1.5.1.3). Catalysed by dihydrofolate reductase: folA.
- Folinic acid <=> 5,10-Methenyltetrahydrofolate. ATP + Folinic acid + H+ <=> ADP + Orthophosphate + 5,10-Methenyltetrahydrofolate (R02301, EC 6.3.3.2). Catalysed by 5-formyltetrahydrofolate cyclo-ligase: ygfA.
- Tetrahydrofolate <=> 10-Formyltetrahydrofolate. L-Methionyl-tRNA + 10-Formyltetrahydrofolate <=> Tetrahydrofolate + N-Formylmethionyl-tRNA (R03940, EC 2.1.2.9). Catalysed by methionyl-tRNA formyltransferase: fmt.
- Folate <=> Tetrahydrofolate. Tetrahydrofolate + 2 NADP+ <=> Folate + 2 NADPH + 2 H+ (R00940, EC 1.5.1.3). Catalysed by dihydrofolate reductase: folA.
- Dihydrofolate <=> Folate. Dihydrofolate + NADP+ <=> Folate + NADPH + H+ (R02236, EC 1.5.1.3). Catalysed by dihydrofolate reductase: folA.
- AMP <=> Adenine. AMP + H2O <=> Adenine + D-Ribose 5-phosphate (R00182, EC 3.2.2.4). Catalysed by AMP nucleosidase: amn.
- Adenosine <=> Adenine. Adenosine + Orthophosphate <=> Adenine + alpha-D-Ribose 1-phosphate (R01561, EC 2.4.2.1). Catalysed by purine-nucleoside/S-methyl-5'-thioadenosine phosphorylase / adenosine deaminase: CPj0374.
- dATP <=> dADP. dATP + Pyruvate <=> dADP + Phosphoenolpyruvate (R01138, EC 2.7.1.40). Catalysed by pyruvate kinase: pyk.
- dADP <=> dAMP. ATP + dAMP <=> ADP + dADP (R01547, EC 2.7.4.3). Catalysed by adenylate kinase: adk.
- dAMP <=> Deoxyadenosine. dAMP + H2O <=> Deoxyadenosine + Orthophosphate (R02088, EC 3.1.3.5). Catalysed by 5'/3'-nucleotidase: surE.
- Dimethylallyl diphosphate <=> tRNA containing 6-isopentenyladenosine. Dimethylallyl diphosphate + tRNA adenine <=> Diphosphate + tRNA containing 6-isopentenyladenosine (R01122, EC 2.5.1.75). Catalysed by tRNA dimethylallyltransferase: miaA.
- 3-Methyl-2-oxobutanoic acid <=> L-Valine. L-Valine + H2O + NAD+ <=> 3-Methyl-2-oxobutanoic acid + Ammonia + NADH + H+ (R01434, EC 1.4.1.9). Catalysed by leucine dehydrogenase: ldh.
- 3-Methyl-2-oxobutanoic acid <=> [Dihydrolipoyllysine-residue (2-methylpropanoyl)transferase] S-(2-methylpropanoyl)dihydrolipoyllysine. 3-Methyl-2-oxobutanoic acid + Enzyme N6-(lipoyl)lysine <=> [Dihydrolipoyllysine-residue (2-methylpropanoyl)transferase] S-(2-methylpropanoyl)dihydrolipoyllysine + CO2 (R01701, EC 1.2.4.4). Catalysed by 2-oxoisovalerate dehydrogenase E1 component: pdhA_pdhB.
- 2-Oxobutanoate <=> 2-(alpha-Hydroxypropyl)thiamine diphosphate. 2-Oxobutanoate + Thiamin diphosphate <=> 2-(alpha-Hydroxypropyl)thiamine diphosphate + CO2 (R10996, EC 1.2.4.4). Catalysed by 2-oxoisovalerate dehydrogenase E1 component: pdhA_pdhB.
- 2-(alpha-Hydroxypropyl)thiamine diphosphate <=> Enzyme N6-(S-propyldihydrolipoyl)lysine. 2-(alpha-Hydroxypropyl)thiamine diphosphate + Enzyme N6-(lipoyl)lysine <=> Enzyme N6-(S-propyldihydrolipoyl)lysine + Thiamin diphosphate (R10997, EC 1.2.4.4). Catalysed by 2-oxoisovalerate dehydrogenase E1 component: pdhA_pdhB.
- (S)-3-Methyl-2-oxopentanoic acid <=> L-Isoleucine. L-Isoleucine + NAD+ + H2O <=> (S)-3-Methyl-2-oxopentanoic acid + Ammonia + NADH + H+ (R02196, EC 1.4.1.9). Catalysed by leucine dehydrogenase: ldh.
- (S)-3-Methyl-2-oxopentanoic acid <=> [Dihydrolipoyllysine-residue (2-methylpropanoyl)transferase] S-(2-methylbutanoyl)dihydrolipoyllysine. (S)-3-Methyl-2-oxopentanoic acid + Enzyme N6-(lipoyl)lysine <=> [Dihydrolipoyllysine-residue (2-methylpropanoyl)transferase] S-(2-methylbutanoyl)dihydrolipoyllysine + CO2 (R04225, EC 1.2.4.4). Catalysed by 2-oxoisovalerate dehydrogenase E1 component: pdhA_pdhB.
- D-Fructose 1-phosphate <=> Glycerone phosphate. D-Fructose 1-phosphate <=> Glycerone phosphate + D-Glyceraldehyde (R02568, EC 4.1.2.13). Catalysed by fructose-bisphosphate aldolase, class I: dhnA.
- CTP <=> CMP. CTP + H2O <=> CMP + Diphosphate (R00515, EC 3.6.1.-). Catalysed by nucleoside triphosphate pyrophosphatase: maf.
- CMP <=> Cytidine. CMP + H2O <=> Cytidine + Orthophosphate (R00511, EC 3.1.3.5). Catalysed by 5'/3'-nucleotidase: surE.
- CMP <=> Cytidine. ATP + Cytidine <=> ADP + CMP (R00513, EC 2.7.1.48). Catalysed by uridine kinase: CPj0735.
- CMP <=> Cytidine. UTP + Cytidine <=> UDP + CMP (R00516). Catalysed by uridine kinase: CPj0735.
- CMP <=> Cytidine. GTP + Cytidine <=> GDP + CMP (R00517, EC 2.7.1.48). Catalysed by uridine kinase: CPj0735.
- CMP <=> Cytidine. dATP + Cytidine <=> dADP + CMP (R01548). Catalysed by uridine kinase: CPj0735.
- CMP <=> Cytidine. dGTP + Cytidine <=> dGDP + CMP (R02091). Catalysed by uridine kinase: CPj0735.
- CMP <=> Cytidine. dCTP + Cytidine <=> dCDP + CMP (R02371). Catalysed by uridine kinase: CPj0735.
- CMP <=> Cytidine. dUTP + Cytidine <=> dUDP + CMP (R02372). Catalysed by uridine kinase: CPj0735.
- CDP <=> CMP. ATP + CMP <=> ADP + CDP (R00512, EC 2.7.4.25). Catalysed by CMP/dCMP kinase: cmk.
- dCTP <=> dUTP. dCTP + H2O <=> dUTP + Ammonia (R02325, EC 3.5.4.13). Catalysed by dCTP deaminase: dcd.
- dUDP <=> dUMP. ATP + dUMP <=> ADP + dUDP (R02098, EC 2.7.4.9). Catalysed by dTMP kinase: tdk.
- L-Serine <=> 5,10-Methylenetetrahydromethanopterin. L-Serine + 5,6,7,8-Tetrahydromethanopterin <=> 5,10-Methylenetetrahydromethanopterin + Glycine + H2O (R09099, EC 2.1.2.1). Catalysed by glycine hydroxymethyltransferase: glyA.
- Uroporphyrinogen I <=> Coproporphyrinogen I. Uroporphyrinogen I <=> Coproporphyrinogen I + 4 CO2 (R04972, EC 4.1.1.37). Catalysed by uroporphyrinogen decarboxylase: hemE.
- UMP <=> UTP. UTP + H2O <=> UMP + Diphosphate (R00662, EC 3.6.1.-). Catalysed by nucleoside triphosphate pyrophosphatase: maf.
- UMP <=> Uridine. UMP + H2O <=> Uridine + Orthophosphate (R00963, EC 3.1.3.5). Catalysed by 5'/3'-nucleotidase: surE.
- UMP <=> Uridine. UTP + Uridine <=> UDP + UMP (R00967). Catalysed by uridine kinase: CPj0735.
- UMP <=> Uridine. GTP + Uridine <=> GDP + UMP (R00968, EC 2.7.1.48). Catalysed by uridine kinase: CPj0735.
- UMP <=> Uridine. ITP + Uridine <=> IDP + UMP (R00970). Catalysed by uridine kinase: CPj0735.
- UMP <=> Uridine. dGTP + Uridine <=> dGDP + UMP (R01880). Catalysed by uridine kinase: CPj0735.
- UMP <=> Uridine. dTTP + Uridine <=> dTDP + UMP (R02097). Catalysed by uridine kinase: CPj0735.
- UMP <=> Uridine. dCTP + Uridine <=> dCDP + UMP (R02327). Catalysed by uridine kinase: CPj0735.
- UMP <=> Uridine. dUTP + Uridine <=> dUDP + UMP (R02332). Catalysed by uridine kinase: CPj0735.
- Thiamin diphosphate <=> Thiamin triphosphate. Thiamin diphosphate + ADP <=> Thiamin triphosphate + AMP (R11319, EC 2.7.4.3). Catalysed by adenylate kinase: adk.
- 2-Polyprenyl-6-methoxy-1,4-benzoquinone <=> 2-Polyprenyl-3-methyl-6-methoxy-1,4-benzoquinone. 2-Polyprenyl-6-methoxy-1,4-benzoquinone + S-Adenosyl-L-methionine <=> 2-Polyprenyl-3-methyl-6-methoxy-1,4-benzoquinone + S-Adenosyl-L-homocysteine (R08774). Catalysed by demethylmenaquinone methyltransferase / 2-methoxy-6-polyprenyl-1,4-benzoquinol methylase: ubiE.
- Links Ubiquinol and Ubiquinone. 2 Ubiquinol + Oxygen + 4 H+ <=> 2 Ubiquinone + 2 H2O + 4 H+ (R11325, EC 7.1.1.7). Catalysed by cytochrome bd ubiquinol oxidase subunit I: cydA; cytochrome bd ubiquinol oxidase subunit II: cydB.
- meso-2,6-Diaminoheptanedioate <=> UDP-N-acetylmuramoyl-L-alanyl-gamma-D-glutamyl-meso-2,6-diaminopimelate. ATP + UDP-N-acetylmuramoyl-L-alanyl-D-glutamate + meso-2,6-Diaminoheptanedioate <=> ADP + Orthophosphate + UDP-N-acetylmuramoyl-L-alanyl-gamma-D-glutamyl-meso-2,6-diaminopimelate (R02788, EC 6.3.2.13). Catalysed by UDP-N-acetylmuramoyl-L-alanyl-D-glutamate--2,6-diaminopimelate ligase: murE.
- UDP-N-acetylmuramoyl-L-alanyl-gamma-D-glutamyl-meso-2,6-diaminopimelate <=> UDP-N-acetylmuramoyl-L-alanyl-D-glutamyl-6-carboxy-L-lysyl-D-alanyl-D-alanine. ATP + UDP-N-acetylmuramoyl-L-alanyl-gamma-D-glutamyl-meso-2,6-diaminopimelate + D-Alanyl-D-alanine <=> ADP + Orthophosphate + UDP-N-acetylmuramoyl-L-alanyl-D-glutamyl-6-carboxy-L-lysyl-D-alanyl-D-alanine (R04617, EC 6.3.2.10). Catalysed by UDP-N-acetylmuramoyl-tripeptide--D-alanyl-D-alanine ligase: murF.
- UDP-N-acetylmuramoyl-L-alanyl-D-glutamyl-6-carboxy-L-lysyl-D-alanyl-D-alanine <=> Undecaprenyl-diphospho-N-acetylmuramoyl-L-alanyl-D-glutamyl-meso-2,6-diaminopimeloyl-D-alanyl-D-alanine. UDP-N-acetylmuramoyl-L-alanyl-D-glutamyl-6-carboxy-L-lysyl-D-alanyl-D-alanine + di-trans,poly-cis-Undecaprenyl phosphate <=> UMP + Undecaprenyl-diphospho-N-acetylmuramoyl-L-alanyl-D-glutamyl-meso-2,6-diaminopimeloyl-D-alanyl-D-alanine (R05630, EC 2.7.8.13). Catalysed by phospho-N-acetylmuramoyl-pentapeptide-transferase: mraY.
- Undecaprenyl-diphospho-N-acetylmuramoyl-L-alanyl-D-glutamyl-meso-2,6-diaminopimeloyl-D-alanyl-D-alanine <=> Undecaprenyl-diphospho-N-acetylmuramoyl-(N-acetylglucosamine)-L-alanyl-D-glutamyl-meso-2,6-diaminopimeloyl-D-alanyl-D-alanine. Undecaprenyl-diphospho-N-acetylmuramoyl-L-alanyl-D-glutamyl-meso-2,6-diaminopimeloyl-D-alanyl-D-alanine + UDP-N-acetyl-alpha-D-glucosamine <=> Undecaprenyl-diphospho-N-acetylmuramoyl-(N-acetylglucosamine)-L-alanyl-D-glutamyl-meso-2,6-diaminopimeloyl-D-alanyl-D-alanine + UDP (R05032, EC 2.4.1.227). Catalysed by UDP-N-acetylglucosamine--N-acetylmuramyl-(pentapeptide) pyrophosphoryl-undecaprenol N-acetylglucosamine transferase: murG.
- Nicotinate D-ribonucleotide <=> Nicotinate D-ribonucleoside. Nicotinate D-ribonucleotide + H2O <=> Nicotinate D-ribonucleoside + Orthophosphate (R03346, EC 3.1.3.5). Catalysed by 5'/3'-nucleotidase: surE.
- dGDP <=> dGTP. dGTP + Pyruvate <=> dGDP + Phosphoenolpyruvate (R01858, EC 2.7.1.40). Catalysed by pyruvate kinase: pyk.
- dGDP <=> dGMP. ATP + dGMP <=> ADP + dGDP (R02090, EC 2.7.4.8). Catalysed by guanylate kinase: gmk.
- dCDP <=> dCMP. ATP + dCMP <=> ADP + dCDP (R01665, EC 2.7.4.25). Catalysed by CMP/dCMP kinase: cmk.
- 4-Methyl-2-oxopentanoate <=> L-Leucine. L-Leucine + H2O + NAD+ <=> 4-Methyl-2-oxopentanoate + Ammonia + NADH + H+ (R01088, EC 1.4.1.9). Catalysed by leucine dehydrogenase: ldh.
- Links Enzyme N6-(lipoyl)lysine + 4-Methyl-2-oxopentanoate and [Dihydrolipoyllysine-residue (2-methylpropanoyl)transferase] S-(3-methylbutanoyl)dihydrolipoyllysine. 4-Methyl-2-oxopentanoate + Enzyme N6-(lipoyl)lysine <=> [Dihydrolipoyllysine-residue (2-methylpropanoyl)transferase] S-(3-methylbutanoyl)dihydrolipoyllysine + CO2 (R01702, EC 1.2.4.4). Catalysed by 2-oxoisovalerate dehydrogenase E1 component: pdhA_pdhB.
- dTTP <=> dTMP. dTTP + H2O <=> dTMP + Diphosphate (R11323, EC 3.6.1.-). Catalysed by nucleoside triphosphate pyrophosphatase: maf.
- Thymidine <=> dTMP. dTMP + H2O <=> Thymidine + Orthophosphate (R01569, EC 3.1.3.5). Catalysed by 5'/3'-nucleotidase: surE.
- 7,8-Diaminononanoate <=> 8-Amino-7-(carboxyamino)nonanoate. 7,8-Diaminononanoate + CO2 <=> 8-Amino-7-(carboxyamino)nonanoate (R12933, EC 6.3.3.3). Catalysed by dethiobiotin synthetase: bioD.
- Biotin <=> Biotinyl-5'-AMP. ATP + Biotin <=> Diphosphate + Biotinyl-5'-AMP (R01074, EC 6.3.4.15). Catalysed by BirA family transcriptional regulator, biotin operon repressor / biotin---[acetyl-CoA-carboxylase] ligase: birA.
- Biotinyl-5'-AMP <=> Holo-[carboxylase]. Biotinyl-5'-AMP + Apo-[carboxylase] <=> AMP + Holo-[carboxylase] (R05145, EC 6.3.4.15). Catalysed by BirA family transcriptional regulator, biotin operon repressor / biotin---[acetyl-CoA-carboxylase] ligase: birA.
- Maltose <=> D-Glucose. Amylose + n D-Glucose <=> n Maltose (R05196, EC 2.4.1.25). Catalysed by 4-alpha-glucanotransferase: malQ.
- Tetrahydrobiopterin <=> 7,8-Dihydrobiopterin. Tetrahydrobiopterin + NADP+ <=> 7,8-Dihydrobiopterin + NADPH + H+ (R11765, EC 1.5.1.3). Catalysed by dihydrofolate reductase: folA.
- Reduced FMN <=> Prenylated FMNH2. Dimethylallyl phosphate + Reduced FMN <=> Prenylated FMNH2 + Orthophosphate (R11225, EC 2.5.1.129). Catalysed by flavin prenyltransferase: ubiD.
- D-Tagatose 6-phosphate <=> D-Tagatose 1,6-bisphosphate. D-Tagatose 6-phosphate + ATP <=> D-Tagatose 1,6-bisphosphate + ADP (R03236, EC 2.7.1.11). Catalysed by 6-phosphofructokinase 1: pfkA_2.
- D-Tagatose 6-phosphate <=> D-Tagatose 1,6-bisphosphate. CTP + D-Tagatose 6-phosphate <=> CDP + D-Tagatose 1,6-bisphosphate (R03237, EC 2.7.1.11). Catalysed by 6-phosphofructokinase 1: pfkA_2.
- D-Tagatose 6-phosphate <=> D-Tagatose 1,6-bisphosphate. UTP + D-Tagatose 6-phosphate <=> UDP + D-Tagatose 1,6-bisphosphate (R03238, EC 2.7.1.11). Catalysed by 6-phosphofructokinase 1: pfkA_2.
- D-Tagatose 6-phosphate <=> D-Tagatose 1,6-bisphosphate. ITP + D-Tagatose 6-phosphate <=> IDP + D-Tagatose 1,6-bisphosphate (R03239, EC 2.7.1.11). Catalysed by 6-phosphofructokinase 1: pfkA_2.
- 3'-Phosphoadenylyl sulfate <=> Adenylyl sulfate. 3'-Phosphoadenylyl sulfate + H2O <=> Adenylyl sulfate + Orthophosphate (R00508, EC 3.1.3.7). Catalysed by 3'(2'), 5'-bisphosphate nucleotidase: cysQ.
- sn-Glycerol 3-phosphate <=> Glycerone phosphate. sn-Glycerol 3-phosphate + NAD+ <=> Glycerone phosphate + NADH + H+ (R00842, EC 1.1.1.94). Catalysed by glycerol-3-phosphate dehydrogenase (NAD(P)+): gpdA.
- sn-Glycerol 3-phosphate <=> Glycerone phosphate. sn-Glycerol 3-phosphate + NADP+ <=> Glycerone phosphate + NADPH + H+ (R00844, EC 1.1.1.94). Catalysed by glycerol-3-phosphate dehydrogenase (NAD(P)+): gpdA.
- CDP-diacylglycerol <=> Phosphatidylglycerophosphate. CDP-diacylglycerol + sn-Glycerol 3-phosphate <=> CMP + Phosphatidylglycerophosphate (R01801, EC 2.7.8.5). Catalysed by CDP-diacylglycerol---glycerol-3-phosphate 3-phosphatidyltransferase: pgsA_1, pgsA_2.
- D-Glucose 6-phosphate <=> D-Fructose 6-phosphate (R00771, EC 5.3.1.9). Catalysed by glucose-6-phosphate isomerase: pgi.
- Cys-Gly <=> Glycine + L-Cysteine. Cys-Gly + H2O <=> L-Cysteine + Glycine (R00899, EC 3.4.11.1). Catalysed by leucyl aminopeptidase: pepA.
- R-S-Cysteinylglycine <=> S-Substituted L-cysteine. R-S-Cysteinylglycine + H2O <=> S-Substituted L-cysteine + Glycine (R04951, EC 3.4.11.1). Catalysed by leucyl aminopeptidase: pepA.
- ITP <=> IMP. ITP + H2O <=> IMP + Diphosphate (R00720, EC 3.6.1.66). Catalysed by XTP/dITP diphosphohydrolase: yggV.
- ITP <=> IDP. ATP + IDP <=> ADP + ITP (R00722, EC 2.7.4.6). Catalysed by nucleoside-diphosphate kinase: ndk.
- Acyl-[acyl-carrier protein] <=> trans-2,3-Dehydroacyl-[acyl-carrier protein]. Acyl-[acyl-carrier protein] + NADP+ <=> trans-2,3-Dehydroacyl-[acyl-carrier protein] + NADPH + H+ (R01404, EC 1.3.1.10). Catalysed by enoyl-[acyl-carrier protein] reductase I: fabI.
- Deoxycytidine <=> dCMP. dCMP + H2O <=> Deoxycytidine + Orthophosphate (R01664, EC 3.1.3.5). Catalysed by 5'/3'-nucleotidase: surE.
- Nicotinamide-beta-riboside <=> Nicotinamide D-ribonucleotide. Nicotinamide D-ribonucleotide + H2O <=> Nicotinamide-beta-riboside + Orthophosphate (R02323, EC 3.1.3.5). Catalysed by 5'/3'-nucleotidase: surE.
- Deoxyuridine <=> dUMP. dUMP + H2O <=> Deoxyuridine + Orthophosphate (R02102, EC 3.1.3.5). Catalysed by 5'/3'-nucleotidase: surE.
- beta-D-Fructose 6-phosphate <=> alpha-D-Glucose 6-phosphate. alpha-D-Glucose 6-phosphate <=> beta-D-Fructose 6-phosphate (R02740, EC 5.3.1.9). Catalysed by glucose-6-phosphate isomerase: pgi.
- 3-Oxoacyl-[acyl-carrier protein] <=> (3R)-3-Hydroxyacyl-[acyl-carrier protein]. (3R)-3-Hydroxyacyl-[acyl-carrier protein] + NADP+ <=> 3-Oxoacyl-[acyl-carrier protein] + NADPH + H+ (R02767, EC 1.1.1.100). Catalysed by 3-oxoacyl-[acyl-carrier protein] reductase: fabG.
- (3R)-3-Hydroxyacyl-[acyl-carrier protein] <=> trans-2,3-Dehydroacyl-[acyl-carrier protein]. (3R)-3-Hydroxyacyl-[acyl-carrier protein] <=> trans-2,3-Dehydroacyl-[acyl-carrier protein] + H2O (R10208, EC 4.2.1.59). Catalysed by 3-hydroxyacyl-[acyl-carrier-protein] dehydratase: fabZ.
- UDP-N-acetylmuramoyl-L-alanine <=> UDP-N-acetylmuramoyl-L-alanyl-D-glutamate. ATP + UDP-N-acetylmuramoyl-L-alanine + D-Glutamate <=> ADP + Orthophosphate + UDP-N-acetylmuramoyl-L-alanyl-D-glutamate (R02783, EC 6.3.2.9). Catalysed by UDP-N-acetylmuramoylalanine--D-glutamate ligase: murD.
- UDP-N-acetylmuramoyl-L-alanyl-gamma-D-glutamyl-L-lysine <=> UDPMurNAc(oyl-L-Ala-D-gamma-Glu-L-Lys-D-Ala-D-Ala). ATP + UDP-N-acetylmuramoyl-L-alanyl-gamma-D-glutamyl-L-lysine + D-Alanyl-D-alanine <=> ADP + Orthophosphate + UDPMurNAc(oyl-L-Ala-D-gamma-Glu-L-Lys-D-Ala-D-Ala) (R04573, EC 6.3.2.10). Catalysed by UDP-N-acetylmuramoyl-tripeptide--D-alanyl-D-alanine ligase: murF.
- UDPMurNAc(oyl-L-Ala-D-gamma-Glu-L-Lys-D-Ala-D-Ala) <=> MurAc(oyl-L-Ala-D-gamma-Glu-L-Lys-D-Ala-D-Ala)-diphospho-undecaprenol. UDPMurNAc(oyl-L-Ala-D-gamma-Glu-L-Lys-D-Ala-D-Ala) + di-trans,poly-cis-Undecaprenyl phosphate <=> UMP + MurAc(oyl-L-Ala-D-gamma-Glu-L-Lys-D-Ala-D-Ala)-diphospho-undecaprenol (R05629, EC 2.7.8.13). Catalysed by phospho-N-acetylmuramoyl-pentapeptide-transferase: mraY.
- MurAc(oyl-L-Ala-D-gamma-Glu-L-Lys-D-Ala-D-Ala)-diphospho-undecaprenol <=> Undecaprenyl-diphospho-N-acetylmuramoyl-(N-acetylglucosamine)-L-alanyl-gamma-D-glutamyl-L-lysyl-D-alanyl-D-alanine. MurAc(oyl-L-Ala-D-gamma-Glu-L-Lys-D-Ala-D-Ala)-diphospho-undecaprenol + UDP-N-acetyl-alpha-D-glucosamine <=> Undecaprenyl-diphospho-N-acetylmuramoyl-(N-acetylglucosamine)-L-alanyl-gamma-D-glutamyl-L-lysyl-D-alanyl-D-alanine + UDP (R05662, EC 2.4.1.227). Catalysed by UDP-N-acetylglucosamine--N-acetylmuramyl-(pentapeptide) pyrophosphoryl-undecaprenol N-acetylglucosamine transferase: murG.
- XTP <=> Xanthosine 5'-phosphate. XTP + H2O <=> Xanthosine 5'-phosphate + Diphosphate (R02720, EC 3.6.1.66). Catalysed by XTP/dITP diphosphohydrolase: yggV.
- UDP-N-acetylmuramoyl-L-alanine <=> UDP-N-acetylmuramate. ATP + UDP-N-acetylmuramate + L-Alanine <=> ADP + Orthophosphate + UDP-N-acetylmuramoyl-L-alanine (R03193, EC 6.3.2.8). Catalysed by UDP-N-acetylmuramate--alanine ligase: murC_ddlA.
- 3'-AMP <=> Adenosine. 3'-AMP + H2O <=> Adenosine + Orthophosphate (R01562, EC 3.1.3.6). Catalysed by 5'/3'-nucleotidase: surE.
- 3'-UMP <=> Uridine. 3'-UMP + H2O <=> Uridine + Orthophosphate (R01877, EC 3.1.3.6). Catalysed by 5'/3'-nucleotidase: surE.
- L-Selenocysteine <=> L-Alanine + Hydrogen selenide. L-Selenocysteine + Reduced acceptor <=> Hydrogen selenide + L-Alanine + Acceptor (R03599, EC 4.4.1.16). Catalysed by cysteine desulfurase / selenocysteine lyase: yfhO_1.
- Glutaminyl-tRNA <=> L-Glutamyl-tRNA(Gln). Glutaminyl-tRNA + L-Glutamate + Orthophosphate + ADP <=> L-Glutamyl-tRNA(Gln) + L-Glutamine + ATP + H2O (R03905, EC 6.3.5.7). Catalysed by aspartyl-tRNA(Asn)/glutamyl-tRNA(Gln) amidotransferase subunit A: gatA; aspartyl-tRNA(Asn)/glutamyl-tRNA(Gln) amidotransferase subunit B: gatB; aspartyl-tRNA(Asn)/glutamyl-tRNA(Gln) amidotransferase subunit C: gatC.
- 3'-CMP <=> Cytidine. 3'-CMP + H2O <=> Cytidine + Orthophosphate (R02370, EC 3.1.3.6). Catalysed by 5'/3'-nucleotidase: surE.
- Selenohomocysteine <=> L-Selenomethionine. Selenohomocysteine + 5-Methyltetrahydropteroyltri-L-glutamate <=> L-Selenomethionine + Tetrahydropteroyltri-L-glutamate (R09365, EC 2.1.1.14). Catalysed by 5-methyltetrahydropteroyltriglutamate--homocysteine methyltransferase: yxjG_2.
- L-Selenomethionine <=> Selenomethionyl-tRNA(Met). ATP + L-Selenomethionine + tRNA(Met) <=> AMP + Diphosphate + Selenomethionyl-tRNA(Met) (R04773, EC 6.1.1.10). Catalysed by methionyl-tRNA synthetase: metG.
- Guanosine 3'-phosphate <=> Guanosine. Guanosine 3'-phosphate + H2O <=> Guanosine + Orthophosphate (R02148, EC 3.1.3.6). Catalysed by 5'/3'-nucleotidase: surE.
- (R)-Lipoate <=> Lipoyl-AMP. ATP + (R)-Lipoate <=> Diphosphate + Lipoyl-AMP (R07770, EC 6.3.1.20). Catalysed by lipoate---protein ligase: lplA_1, lplA_2.
- (R)-Lipoate <=> Enzyme N6-(lipoyl)lysine. ATP + (R)-Lipoate + [Lipoyl-carrier protein]-L-lysine <=> Protein N6-(lipoyl)lysine + AMP + Diphosphate (R11143, EC 6.3.1.20). Catalysed by lipoate---protein ligase: lplA_1, lplA_2.
- H. pylori KDO2-lipid IVA <=> Stearoyl-KDO2-lipid IVA. Octadecanoyl-[acyl-carrier protein] + H. pylori KDO2-lipid IVA <=> Stearoyl-KDO2-lipid IVA + Acyl-carrier protein (R12193, EC 2.3.1.-). Catalysed by Kdo2-lipid IVA lauroyltransferase/acyltransferase: htrB_1, htrB_2.
- Acyl-[acyl-carrier protein] <=> Acyl phosphate. Acyl-[acyl-carrier protein] + Orthophosphate <=> Acyl phosphate + Acyl-carrier protein (R12240, EC 2.3.1.274). Catalysed by phosphate acyltransferase: plsX.
- (R)-Lipoate <=> Lipoylprotein. ATP + (R)-Lipoate + Glycine cleavage system H <=> Lipoylprotein + AMP + Diphosphate (R12433, EC 6.3.1.20). Catalysed by lipoate---protein ligase: lplA_1, lplA_2.
- Dihydrolipoate <=> Dihydrolipoyl-AMP. ATP + Dihydrolipoate <=> Dihydrolipoyl-AMP + Diphosphate (R12434). Catalysed by lipoate---protein ligase: lplA_1, lplA_2.
- Acyl-[acyl-carrier protein] + Malonyl-[acyl-carrier protein] <=> 3-Oxoacyl-[acyl-carrier protein] + CO2 + Acyl-carrier protein (R02768, EC 2.3.1.179). Catalysed by 3-oxoacyl-[acyl-carrier-protein] synthase II: fabF.

Other genes on the map:
- atpA: ATP synthase subunit A [K02117; EC 7.1.2.2, 7.2.2.1]
- atpB: ATP synthase subunit B [K02118]
- atpD: ATP synthase subunit D [K02120]
- atpE: ATP synthase subunit E [K02121]
- atpI: ATP synthase subunit I [K02123]
- atpK: ATP synthase subunit K [K02124]
- pbp3: transglycolase/transpeptidase [K03587; EC 3.4.16.4]
- dacF: D-Ala-D-Ala carboxypeptidase [K07258; EC 3.4.16.4]

Modules complete in this genome:
- Shikimate pathway, phosphoenolpyruvate + erythrose-4P => chorismate (M00022)
- Guanine ribonucleotide biosynthesis, IMP => GDP,GTP (M00050)
- Pyrimidine ribonucleotide biosynthesis, UMP => UDP/UTP,CDP/CTP (M00052)
- Deoxyribonucleotide biosynthesis, ADP/GDP/CDP/UDP => dATP/dGTP/dCTP/dUTP (M00053)
- Citrate cycle, second carbon oxidation, 2-oxoglutarate => oxaloacetate (M00011)
- Glycolysis, core module involving three-carbon compounds (M00002)
- Pentose phosphate pathway (Pentose phosphate cycle) (M00004)
- Pentose phosphate pathway, oxidative phase, glucose-6P => ribulose-5P (M00006)
- Pentose phosphate pathway, non-oxidative phase, fructose-6P => ribose-5P (M00007)
- Heme biosynthesis, plants and bacteria, glutamate => heme (M00121)
- Biotin biosynthesis, pimeloyl-ACP/CoA => biotin (M00123)
- Fatty acid biosynthesis, initiation (M00082)
- Fatty acid biosynthesis, elongation (M00083)
- Pyruvate oxidation, pyruvate => acetyl-CoA (M00307)
- Phosphatidylethanolamine (PE) biosynthesis, PA => PS => PE (M00093)
- Glycogen biosynthesis, glucose-1P => glycogen/starch (M00854)
- UDP-GlcNAc biosynthesis, prokaryotes, Fru-6P => UDP-GlcNAc (M00909)
- UDP-MurNAc biosynthesis, Fru-6P => UDP-MurNAc (M00995)

Related pathways:
- Glycolysis / Gluconeogenesis; Citrate cycle (TCA cycle); Pentose phosphate pathway; Fructose and mannose metabolism; Fatty acid biosynthesis; Mycolic acid biosynthesis; Ubiquinone and other terpenoid-quinone biosynthesis; Oxidative phosphorylation; Purine metabolism; Pyrimidine metabolism; Alanine, aspartate and glutamate metabolism; Glycine, serine and threonine metabolism; Monobactam biosynthesis; Cysteine and methionine metabolism; Valine, leucine and isoleucine degradation; Valine, leucine and isoleucine biosynthesis; Lysine biosynthesis; Lysine degradation; Arginine and proline metabolism; Phenylalanine, tyrosine and tryptophan biosynthesis; Selenocompound metabolism; D-Amino acid metabolism; Glutathione metabolism; Starch and sucrose metabolism; Amino sugar and nucleotide sugar metabolism; Lipopolysaccharide biosynthesis; O-Antigen nucleotide sugar biosynthesis; Peptidoglycan biosynthesis; Glycerolipid metabolism; Glycerophospholipid metabolism; Pyruvate metabolism; Glyoxylate and dicarboxylate metabolism; Propanoate metabolism; One carbon pool by folate; Methane metabolism; Carbon fixation by Calvin cycle; Other carbon fixation pathways; Thiamine metabolism; Riboflavin metabolism; Nicotinate and nicotinamide metabolism; Pantothenate and CoA biosynthesis; Biotin metabolism; Lipoic acid metabolism; Folate biosynthesis; Porphyrin metabolism; Terpenoid backbone biosynthesis; Sulfur metabolism
